Pathway: Sphingolipid metabolism - Lacticaseibacillus paracasei LOCK919
KEGG pathway lcl00600
Organism: Lacticaseibacillus paracasei LOCK919 (Prokaryotes > Bacteria > Bacilli > Lacticaseibacillus)
Genes are placed on KEGG's reference pathway by orthology. The organism may not use every step.
Class: Metabolism > Lipid metabolism

[Reactions]
- Digalactosylceramide => Galactosylceramide. Digalactosylceramide + H2O <=> Galactosylceramide + D-Galactose (R04019, EC 3.2.1.22). Catalysed by alpha-galactosidase: LOCK919_2258, LOCK919_1193.
- Gangliotriaosylceramide-II3 sulfate => Lactosylceramide sulfate. Gangliotriaosylceramide-II3 sulfate + H2O <=> Lactosylceramide sulfate + N-Acetyl-D-galactosamine (R12963, EC 3.2.1.52). Catalysed by hexosaminidase: LOCK919_0305.
- Globoside => alpha-D-Galactosyl-(1->4)-beta-D-galactosyl-(1->4)-beta-D-glucosyl-(1<->1)-ceramide. alpha-D-Galactosyl-(1->4)-beta-D-galactosyl-(1->4)-beta-D-glucosyl-(1<->1)-ceramide + N-Acetyl-D-galactosamine <=> Globoside + H2O (R04184, EC 3.2.1.52). Catalysed by hexosaminidase: LOCK919_0305.
- alpha-D-Galactosyl-(1->4)-beta-D-galactosyl-(1->4)-beta-D-glucosyl-(1<->1)-ceramide => Lactosylceramide. alpha-D-Galactosyl-(1->4)-beta-D-galactosyl-(1->4)-beta-D-glucosyl-(1<->1)-ceramide + H2O <=> D-Galactose + Lactosylceramide (R03618, EC 3.2.1.22). Catalysed by alpha-galactosidase: LOCK919_2258, LOCK919_1193.
- N-Acetyl-D-galactosaminyl-(N-acetylneuraminyl)-D-galactosyl-D-glucosylceramide => GM3. N-Acetyl-D-galactosaminyl-(N-acetylneuraminyl)-D-galactosyl-D-glucosylceramide + H2O <=> GM3 + N-Acetyl-D-galactosamine (R04586, EC 3.2.1.52). Catalysed by hexosaminidase: LOCK919_0305.
- GA2 => Lactosylceramide. GA2 + H2O <=> Lactosylceramide + N-Acetyl-D-galactosamine (R03492, EC 3.2.1.52). Catalysed by hexosaminidase: LOCK919_0305.
